Transport, extracellular in Saccharomyces cerevisiae S288C
Subsystem of 160422_test (tlawrence3/Tasmanian-Devil), a genome-scale metabolic model of Saccharomyces cerevisiae S288C. It holds 115 reactions and 87 genes.
The model file names no subsystems; reactions are grouped by the subsystem or pathway that their identifiers have in BiGG, VMH, KEGG or MetaCyc, so a group may be only a fragment of its pathway.

reaction | equation | compartment | EC | gene rule | PMID
2 hydroxybutyrate cotransport with proton | 2_Hydroxybutyrate [extracellular space] + H [extracellular space] <-> 2_Hydroxybutyrate [cytosol] + H [cytosol] | several | - | - | -
2 methylbutyl transport  extracellular | 2 methylbutyl acetate [cytosol] -> 2 methylbutyl acetate [extracellular space] | several | - | - | -
2 Methylbutanal transport  extracellular | 2_methylbutyraldehyde [cytosol] <-> 2_methylbutyraldehyde [extracellular space] | several | - | - | -
2 methyl 1 butanol transport  extracellular | 2 methyl 1 butanol [cytosol] <-> 2 methyl 1 butanol [extracellular space] | several | - | - | -
2 methylpropanal transport  extracellular | 2_methylpropanal [cytosol] <-> 2_methylpropanal [extracellular space] | several | - | - | -
2 phenylethanol reversible transport | 2_phenylethanol [extracellular space] <-> 2_phenylethanol [cytosol] | several | - | - | -
2 Isopropylmalate transport  diffusion | 3 Carboxy 3 hydroxy 4 methylpentanoate [cytosol] <-> 3 Carboxy 3 hydroxy 4 methylpentanoate [extracellular space] | several | - | - | -
3 methylbutanal transport  extracellular | 3_Methylbutanal [cytosol] <-> 3_Methylbutanal [extracellular space] | several | - | - | -
3mop reversible trasport | S 3 Methyl 2 oxopentanoate [extracellular space] <-> S 3 Methyl 2 oxopentanoate [cytosol] | several | - | - | -
5 Aminolevulinate transport in via proton symport | 5 Amino 4 oxopentanoate [extracellular space] + H [extracellular space] -> 5 Amino 4 oxopentanoate [cytosol] + H [cytosol] | several | - | UGA4 [YDL210W] | -
L arabinitol transport via passive diffusion | L_Arabinitol [extracellular space] <-> L_Arabinitol [cytosol] | several | - | - | -
4 aminobutyrate reversible transport in via proton symport | 4_Aminobutanoate [extracellular space] + H [extracellular space] <-> 4_Aminobutanoate [cytosol] + H [cytosol] | several | - | PUT4 [YOR348C] or UGA4 [YDL210W] | -
Acetaldehyde reversible transport | Acetaldehyde [extracellular space] <-> Acetaldehyde [cytosol] | several | - | - | -
Acetic ester transport  extracellular | Acetic_ester [cytosol] -> Acetic_ester [extracellular space] | several | - | - | -
Acetate reversible transport via proton symport | Acetate [extracellular space] + H [extracellular space] <-> Acetate [cytosol] + H [cytosol] | several | - | BPH1 [YCR032W] | -
Acetate transporter | Acetate [extracellular space] <-> Acetate [cytosol] | several | - | ADY2 [YCR010C] | -
Adenine transport in via proton symport | Adenine [extracellular space] + H [extracellular space] -> Adenine [cytosol] + H [cytosol] | several | - | FCY2 [YER056C] or FCY21 [YER060W] or FCY22 [YER060W-A] or TPN1 [YGL186C] | -
L alanine reversible transport via proton symport | L_Alanine [extracellular space] + H [extracellular space] <-> L_Alanine [cytosol] + H [cytosol] | several | - | GAP1 [YKR039W] or DIP5 [YPL265W] or AGP1 [YCL025C] or TAT2 [YOL020W] or PUT4 [YOR348C] | -
Allantoin irreversible uniport | Allantoin [extracellular space] -> Allantoin [cytosol] | several | - | DAL4 [YIR028W] | -
Allantoate irreversible uniport | Allantoate [extracellular space] -> Allantoate [cytosol] | several | - | DAL5 [YJR152W] | -
S adenosyl L methionine transport in via proton symport | S Adenosyl L methionine [extracellular space] + H [extracellular space] -> S Adenosyl L methionine [cytosol] + H [cytosol] | several | - | SAM3 [YPL274W] | -
L arabinoase extracellular transport | L_Arabinose [extracellular space] <-> L_Arabinose [cytosol] | several | - | - | -
L arganine reversible transport via proton symport | L_Arginine [extracellular space] + H [extracellular space] <-> L_Arginine [cytosol] + H [cytosol] | several | - | GAP1 [YKR039W] or CAN1 [YEL063C] or ALP1 [YNL270C] | -
ATPase  cytosolic | ATP [cytosol] + H2O [cytosol] -> ADP [cytosol] + H [extracellular space] + Phosphate [cytosol] | several | 3.6.1.15, 3.6.1.3, 3.6.1.5 | (PMP1 [YCR024C-A] and PMP2 [YEL017C-A] and PMA1 [YGL008C]) or (PMP1 [YCR024C-A] and PMP2 [YEL017C-A] and PMA2 [YPL036W]) | -
Choline transport via proton symport | Choline [extracellular space] + H [extracellular space] -> Choline [cytosol] + H [cytosol] | several | - | HNM1 [YGL077C] | -
Citrate reversible transport via symport | Citrate [extracellular space] + H [extracellular space] <-> Citrate [cytosol] + H [cytosol] | several | - | - | -
CO2 transporter via diffusion | CO2 [extracellular space] <-> CO2 [cytosol] | several | - | - | -
L cysteine reversible transport via proton symport | L_Cysteine [extracellular space] + H [extracellular space] <-> L_Cysteine [cytosol] + H [cytosol] | several | - | GAP1 [YKR039W] or GNP1 [YDR508C] or BAP2 [YBR068C] or BAP3 [YDR046C] or TAT1 [YBR069C] or TAT2 [YOL020W] | -
Deoxyadenosine transport in via proton symport | Deoxyadenosine [extracellular space] + H [extracellular space] -> Deoxyadenosine [cytosol] + H [cytosol] | several | - | - | -
Deoxycytidine transport in via proton symport | Deoxycytidine [extracellular space] + H [extracellular space] -> Deoxycytidine [cytosol] + H [cytosol] | several | - | - | -
Deoxyguanosine transport in via proton symport | Deoxyguanosine [extracellular space] + H [extracellular space] -> Deoxyguanosine [cytosol] + H [cytosol] | several | - | - | -
Deoxyinosine transport in via proton symport | Deoxyinosine [extracellular space] + H [extracellular space] -> Deoxyinosine [cytosol] + H [cytosol] | several | - | - | -
DTTP reversible uniport | dTTP [extracellular space] <-> dTTP [cytosol] | several | - | - | -
Deoxyuridine transport in via proton symport | Deoxyuridine [extracellular space] + H [extracellular space] -> Deoxyuridine [cytosol] + H [cytosol] | several | - | - | -
D lactate transport via proton symport | H [extracellular space] + D_Lactate [extracellular space] <-> H [cytosol] + D_Lactate [cytosol] | several | - | JEN1 [YKL217W] | -
Episterol reversible transport | episterol [extracellular space] <-> episterol [cytosol] | several | - | AUS1 [YOR011W] or PDR11 [YIL013C] | -
Ergosterol reversible transport | Ergosterol [extracellular space] <-> Ergosterol [cytosol] | several | - | PDR11 [YIL013C] or AUS1 [YOR011W] | -
Ethanolamine transport via diffusion  extracellular | Ethanolamine [extracellular space] <-> Ethanolamine [cytosol] | several | - | - | -
Ethanol reversible transport | Ethanol [extracellular space] <-> Ethanol [cytosol] | several | - | - | -
Iron  II  transport | Fe2 [extracellular space] -> Fe2 [cytosol] | several | - | FET4 [YMR319C] | -
Fecosterol reversible transport | fecosterol [extracellular space] <-> fecosterol [cytosol] | several | - | AUS1 [YOR011W] or PDR11 [YIL013C] | -
Formate transport via diffusion | Formate [extracellular space] <-> Formate [cytosol] | several | - | - | -
D fructose transport in via proton symport | D_Fructose [extracellular space] + H [extracellular space] -> D_Fructose [cytosol] + H [cytosol] | several | - | HXT1 [YHR094C] or HXT10 [YFL011W] or HXT11 [YOL156W] or HXT13 [YEL069C] or HXT15 [YDL245C] or HXT16 [YJR158W] or HXT17 [YNR072W] or HXT2 [YMR011W] or HXT3 [YDR345C] or HXT4 [YHR092C] or HXT5 [YHR096C] or HXT6 [YDR343C] or HXT7 [YDR342C] or HXT8 [YJL214W] or HXT9 [YJL219W] | -
Glycero 3 phosphocholine transport  extracellular to cytosol | sn Glycero 3 phosphocholine [extracellular space] <-> sn Glycero 3 phosphocholine [cytosol] | several | - | GIT1 [YCR098C] | -
D glucosamine 6 phosphate reversible uniport | D Glucosamine 6 phosphate [extracellular space] <-> D Glucosamine 6 phosphate [cytosol] | several | - | - | -
Glycoaldehydye reversible transport | Glycolaldehyde [extracellular space] <-> Glycolaldehyde [cytosol] | several | - | - | -
Glucose transport  uniport | D_Glucose [extracellular space] -> D_Glucose [cytosol] | several | - | HXT4 [YHR092C] or GAL2 [YLR081W] or HXT11 [YOL156W] or STL1 [YDR536W] or HXT1 [YHR094C] or HXT13 [YEL069C] or HXT15 [YDL245C] or HXT16 [YJR158W] or HXT10 [YFL011W] or HXT17 [YNR072W] or HXT2 [YMR011W] or HXT3 [YDR345C] or HXT5 [YHR096C] or HXT6 [YDR343C] or HXT7 [YDR342C] or HXT8 [YJL214W] or HXT9 [YJL219W] | -
L glutamine reversible transport via proton symport | L_Glutamine [extracellular space] + H [extracellular space] <-> L_Glutamine [cytosol] + H [cytosol] | several | - | GAP1 [YKR039W] or AGP1 [YCL025C] or GNP1 [YDR508C] or DIP5 [YPL265W] | -
Glyoxylate transport | Glyoxylate [cytosol] <-> Glyoxylate [extracellular space] | several | - | - | -
Glycine reversible transport via proton symport | Glycine [extracellular space] + H [extracellular space] <-> Glycine [cytosol] + H [cytosol] | several | - | GAP1 [YKR039W] or TAT2 [YOL020W] or DIP5 [YPL265W] or PUT4 [YOR348C] | -
Guanosine transport in via proton symport | Guanosine [extracellular space] + H [extracellular space] -> Guanosine [cytosol] + H [cytosol] | several | - | - | -
Oxidized glutathione irreversible uniport | Oxidized_glutathione [extracellular space] -> Oxidized_glutathione [cytosol] | several | - | - | -
Glutathione transport | Reduced_glutathione [extracellular space] -> Reduced_glutathione [cytosol] | several | - | OPT1 [YJL212C] | -
Guanine reversible transport via proton symport | Guanine [extracellular space] + H [extracellular space] <-> Guanine [cytosol] + H [cytosol] | several | - | FCY2 [YER056C] or FCY21 [YER060W] or FCY22 [YER060W-A] or TPN1 [YGL186C] | -
H2O transport via diffusion | H2O [extracellular space] <-> H2O [cytosol] | several | - | AQY1 [YPR192W] or AQY2 [YLL052C] | -
Hexadecanoate  n C160  transport in via uniport | Hexadecanoate n C160 [extracellular space] -> Hexadecanoate n C160 [cytosol] | several | - | - | -
Hexadecenoate  n C161  transport in via uniport | Hexadecenoate n C161 [extracellular space] -> Hexadecenoate n C161 [cytosol] | several | - | - | -
Hypoxanthine reversible transport via proton symport | H [extracellular space] + Hypoxanthine [extracellular space] <-> H [cytosol] + Hypoxanthine [cytosol] | several | - | - | -
Isoamyl acetate transport  extracellular | isoamyl_acetate [cytosol] -> isoamyl_acetate [extracellular space] | several | - | - | -
Isoamyl alcohol transport  extracellular | Isoamyl_alcohol [cytosol] <-> Isoamyl_alcohol [extracellular space] | several | - | - | -
Isobutyl acetate transport  extracellular | isobutyl_acetate [cytosol] -> isobutyl_acetate [extracellular space] | several | - | - | -
Isobutyl alcohol transport  extracellular | isobutyl_alcohol [cytosol] <-> isobutyl_alcohol [extracellular space] | several | - | - | -
Tryptophol transport  extracellular | Indole 3 ethanol [cytosol] <-> Indole 3 ethanol [extracellular space] | several | - | - | -
Lanosterol reversible transport | Lanosterol [extracellular space] <-> Lanosterol [cytosol] | several | - | AUS1 [YOR011W] or PDR11 [YIL013C] | -
L lysine reversible transport via proton symport | H [extracellular space] + L_Lysine [extracellular space] <-> H [cytosol] + L_Lysine [cytosol] | several | - | LYP1 [YNL268W] or GAP1 [YKR039W] | -
L lactate reversible transport via proton symport | H [extracellular space] + L_Lactate [extracellular space] <-> H [cytosol] + L_Lactate [cytosol] | several | - | JEN1 [YKL217W] | -
Maltose transport in via proton symport | H [extracellular space] + Maltose [extracellular space] -> H [cytosol] + Maltose [cytosol] | several | - | MAL11 [YGR289C] or MAL31 [YBR298C] or MPH2 [YDL247W] or MPH3 [YJR160C] | -
D mannose transport in via proton symport | H [extracellular space] + D_Mannose [extracellular space] -> H [cytosol] + D_Mannose [cytosol] | several | - | HXT1 [YHR094C] or HXT10 [YFL011W] or HXT11 [YOL156W] or HXT13 [YEL069C] or HXT15 [YDL245C] or HXT16 [YJR158W] or HXT17 [YNR072W] or HXT2 [YMR011W] or HXT3 [YDR345C] or HXT4 [YHR092C] or HXT5 [YHR096C] or HXT6 [YDR343C] or HXT7 [YDR342C] or HXT8 [YJL214W] or HXT9 [YJL219W] | -
Melibiose transport in via symport | H [extracellular space] + Melibiose [extracellular space] -> H [cytosol] + Melibiose [cytosol] | several | - | - | -
L methionine reversible transport via proton symport | H [extracellular space] + L_Methionine [extracellular space] <-> H [cytosol] + L_Methionine [cytosol] | several | - | GAP1 [YKR039W] or AGP1 [YCL025C] or GNP1 [YDR508C] or BAP2 [YBR068C] or BAP3 [YDR046C] or MUP1 [YGR055W] or MUP3 [YHL036W] | -
Nicotinic acid transport | Nicotinate [extracellular space] <-> Nicotinate [cytosol] | several | - | TNA1 [YGR260W] | -
NADP transporter | NADP+ [cytosol] <-> NADP+ [extracellular space] | several | - | - | -
N N bisformyl dityrosine transport  extracellular | N N bisformyl dityrosine [cytosol] -> N N bisformyl dityrosine [extracellular space] | several | - | DTR1 [YBR180W] | -
Ammonia reversible transport | Ammonium [extracellular space] <-> Ammonium [cytosol] | several | - | MEP1 [YGR121C] or MEP2 [YNL142W] or MEP3 [YPR138C] | -
Ammonia transport  efflux  cytosol to extracellular | Ammonium [cytosol] -> Ammonium [extracellular space] | several | - | ATO3 [YDR384C] | -
Nmntp | H [extracellular space] + NMN [extracellular space] -> H [cytosol] + NMN [cytosol] | several | - | - | -
O2 transport  diffusion | O2 [extracellular space] <-> O2 [cytosol] | several | - | - | -
Oxaloacetate transport | Oxaloacetate [cytosol] <-> Oxaloacetate [extracellular space] | several | 5.3.2.2 | - | -
Octadecanoate  n C180  transport in via uniport | octadecanoate n C180 [extracellular space] -> octadecanoate n C180 [cytosol] | several | - | - | -
Octadecenoate  n C181  transport in via uniport | octadecenoate n C181 [extracellular space] -> octadecenoate n C181 [cytosol] | several | - | - | -
Octadecynoate  n C182  transport in via uniport | octadecadienoate n C182 [extracellular space] -> octadecadienoate n C182 [cytosol] | several | - | - | -
Orntithine reversible transport in via proton symport | H [extracellular space] + Ornithine [extracellular space] <-> H [cytosol] + Ornithine [cytosol] | several | - | GAP1 [YKR039W] or CAN1 [YEL063C] | -
Phenylacetaldehyde transport  extracellular | Phenylacetaldehyde [cytosol] <-> Phenylacetaldehyde [extracellular space] | several | - | - | -
PAP reversible uniport | Adenosine 3 5 bisphosphate [extracellular space] <-> Adenosine 3 5 bisphosphate [cytosol] | several | - | - | -
Phenethyl acetate transport  extracellular | Phenethyl_acetate [cytosol] -> Phenethyl_acetate [extracellular space] | several | - | - | -
Phosphate reversible transport via symport | H [extracellular space] + Phosphate [extracellular space] <-> H [cytosol] + Phosphate [cytosol] | several | - | PHO84 [YML123C] or PHO87 [YCR037C] or PHO89 [YBR296C] or PHO90 [YJL198W] or PHO91 [YNR013C] | -
Pantothenate reversible transport via proton symport | H [extracellular space] + R Pantothenate [extracellular space] <-> H [cytosol] + R Pantothenate [cytosol] | several | - | FEN2 [YCR028C] | -
L proline reversible transport via proton symport | H [extracellular space] + L_Proline [extracellular space] <-> H [cytosol] + L_Proline [cytosol] | several | - | GAP1 [YKR039W] or PUT4 [YOR348C] | -
Putrescine transport in via proton antiport  irreversible | H [cytosol] + Putrescine [extracellular space] <-> H [extracellular space] + Putrescine [cytosol] | several | - | TPO4 [YOR273C] or TPO1 [YLL028W] | -
Ribose transport in via proton symporter | H [extracellular space] + D_Ribose [extracellular space] -> H [cytosol] + D_Ribose [cytosol] | several | - | - | -
D sorbitol transport via passive diffusion | D_Sorbitol [extracellular space] <-> D_Sorbitol [cytosol] | several | - | - | -
L sorbitol transport via passive diffusion | L_Sorbitol [extracellular space] <-> L_Sorbitol [cytosol] | several | - | - | -
Sulfite transport  efflux  cytosol to extracellular | Sulfite [cytosol] -> Sulfite [extracellular space] | several | - | SSU1 [YPL092W] | -
Sulfate irreversible uniport | Sulfate [extracellular space] -> Sulfate [cytosol] | several | - | SUL1 [YBR294W] or SUL2 [YLR092W] or VSB1 [YGR125W] | -
Spermidine transport in via proton antiport | H [cytosol] + Spermidine [extracellular space] <-> H [extracellular space] + Spermidine [cytosol] | several | - | TPO4 [YOR273C] or TPO1 [YLL028W] | -
Spermine transport via proton antiport irreversible | H [cytosol] + Spermine [extracellular space] -> H [extracellular space] + Spermine [cytosol] | several | - | TPO1 [YLL028W] or TPO3 [YPR156C] or TPO4 [YOR273C] or TPO2 [YGR138C] | -
L sorbose reversible transport | L_Sorbose [extracellular space] <-> L_Sorbose [cytosol] | several | - | - | -
Succinate transport via proton symport | H [extracellular space] + Succinate [extracellular space] <-> H [cytosol] + Succinate [cytosol] | several | - | - | -
Thiamine transport in via proton symport | H [extracellular space] + Thiamin [extracellular space] -> H [cytosol] + Thiamin [cytosol] | several | - | THI7 [YLR237W] or NRT1 [YOR071C] or THI72 [YOR192C] | -
Thymine reversible transport via proton antiport | H [extracellular space] + Thymine [cytosol] <-> H [cytosol] + Thymine [extracellular space] | several | - | - | -
Trehalose transport in via proton symporter | H [extracellular space] + Trehalose [extracellular space] -> H [cytosol] + Trehalose [cytosol] | several | - | - | -
Fatty acid transport | tetradecanoate n C140 [extracellular space] <-> tetradecanoate n C140 [cytosol] | several | - | - | -
Urea reversible transport via proton symport  2 H | 2 H [extracellular space] + Urea [extracellular space] <-> 2 H [cytosol] + Urea [cytosol] | several | - | DUR3 [YHL016C] | -
Uridine transport in via proton symport | H [extracellular space] + Uridine [extracellular space] -> H [cytosol] + Uridine [cytosol] | several | - | FUI1 [YBL042C] or FUN26 [YAL022C] | -
Xanthine reversible transport | Xanthine [extracellular space] <-> Xanthine [cytosol] | several | - | - | -
Xanthosine transport in via proton symport | H [extracellular space] + Xanthosine [extracellular space] -> H [cytosol] + Xanthosine [cytosol] | several | - | - | -
Xylitol transport via passive diffusion | Xylitol [extracellular space] <-> Xylitol [cytosol] | several | - | - | -
D xylose reversible transport | D_Xylose [extracellular space] <-> D_Xylose [cytosol] | several | - | - | -
Zymosterol reversible transport | zymosterol [extracellular space] <-> zymosterol [cytosol] | several | - | PDR11 [YIL013C] or AUS1 [YOR011W] | -
Alpha ketoglutaratemalate transporter | 2_Oxoglutarate [cytosol] + L_Malate [extracellular space] <-> 2_Oxoglutarate [extracellular space] + L_Malate [cytosol] | several | - | - | -
2 oxoglutarate reversible transport via symport | 2_Oxoglutarate [extracellular space] + H [extracellular space] <-> 2_Oxoglutarate [cytosol] + H [cytosol] | several | - | - | -
Glycerol transport via channel | Glycerol [cytosol] <-> Glycerol [extracellular space] | several | - | FPS1 [YLL043W] | -
Glycerol transport via symport | Glycerol [extracellular space] + H [extracellular space] -> Glycerol [cytosol] + H [cytosol] | several | - | GUP1 [YGL084C] or GUP2 [YPL189W] | -
Pyruvate exchange  diffusion | Pyruvate [cytosol] -> Pyruvate [extracellular space] | several | - | - | -
Pyruvate transport in via proton symport | H [extracellular space] + Pyruvate [extracellular space] -> H [cytosol] + Pyruvate [cytosol] | several | - | JEN1 [YKL217W] | -

Genes: UGA4, PUT4, BPH1, ADY2, FCY2, FCY21, FCY22, TPN1, GAP1, DIP5, AGP1, TAT2, DAL4, DAL5, SAM3, CAN1, ALP1, PMP1, PMP2, PMA1, PMA2, HNM1, GNP1, BAP2, BAP3, TAT1, JEN1, AUS1, PDR11, FET4, HXT1, HXT10, HXT11, HXT13, HXT15, HXT16, HXT17, HXT2, HXT3, HXT4, HXT5, HXT6, HXT7, HXT8, HXT9, GIT1, GAL2, STL1, FPS1, GUP1, GUP2, OPT1, AQY1, AQY2, LYP1, MAL11, MAL31, MPH2, MPH3, MUP1, MUP3, TNA1, DTR1, MEP1, MEP2, MEP3, ATO3, PHO84, PHO87, PHO89, PHO90, PHO91, FEN2, TPO4, TPO1, SSU1, SUL1, SUL2, VSB1, TPO3, TPO2, THI7, NRT1, THI72, DUR3, FUI1, FUN26